Riboflavin metabolism in Lacticaseibacillus paracasei
Subsystem of Lactobacillus paracasei strain RI-210 (Tjmoutinho/Lactobacillus), a genome-scale metabolic model of Lacticaseibacillus paracasei. It holds 3 reactions and 2 genes.
The model file names no subsystems; reactions are grouped by the subsystem or pathway that their identifiers have in BiGG, VMH, KEGG or MetaCyc, so a group may be only a fragment of its pathway.

- ATP + Riboflavin ⇌ ADP + FMN + H+ in the cytosol. ATP:riboflavin 5'-phosphotransferase (EC 2.7.1.26), encoded by 1597__SBML_DOTjSBML_DOT__peg_._2676 and 1597__SBML_DOTjSBML_DOT__peg_._2676.
- ATP + FMN → PPi + FAD in the cytosol. ATP:FMN adenylyltransferase (EC 2.7.7.2), encoded by 1597__SBML_DOTjSBML_DOT__peg_._2676 and 1597__SBML_DOTjSBML_DOT__peg_._2676.
- H2O + H+ + 2,5-Diamino-6-(5'-phosphoribosylamino)-4-pyrimidineone → NH3 + 5-Amino-6--5-phosphoribosylaminouracil in the cytosol. 2,5-Diamino-6-hydroxy-4-(5-phosphoribosylamino)-pyrimidine 2-aminohydrolase (EC 3.5.4.26), encoded by 1597__SBML_DOTjSBML_DOT__peg_._2166.